One subsystem of AGORA2 Escherichia coli PA31, a genome-scale metabolic model of Escherichia coli PA31, version 2.01: 33 reactions and 42 genes.

1. 6-phospho-beta-glucosidase, EC 3.2.1.86
   H2O + Salicin 6-phosphate -> 2-(Hydroxymethyl)phenol + D-Glucose 6-phosphate  (cytosol)
   Genes: ECPA31_RS07585

2. alpha-D-Glucose 6-phosphate ketol-isomerase, EC 5.3.1.9
   D-Glucose 6-phosphate <-> beta-D-glucose 6-phosphate  (cytosol)
   Genes: ECPA31_RS01900

3. beta-D-Glucose 6-phosphate ketol-isomerase, EC 5.3.1.9
   beta-D-glucose 6-phosphate <-> D-Fructose 6-phosphate  (cytosol)
   Genes: ECPA31_RS01900

4. Phosphofructokinase, EC 2.7.1.11
   ATP + D-Fructose 6-phosphate -> ADP + D-Fructose 1,6-bisphosphate + H+  (cytosol)
   Genes: 1005502.3.2168_23.peg or 1005502.3.4703_22.peg

5. Fructose-Bisphosphate Aldolase, EC 4.1.2.13
   D-Fructose 1,6-bisphosphate <-> Dihydroxyacetone phosphate + Glyceraldehyde 3-phosphate  (cytosol)
   Genes: 1005502.3.2671_4.peg or 1005502.3.3643_5.peg or 1005502.3.4211_5.peg

6. Triose-Phosphate Isomerase, EC 5.3.1.1
   Dihydroxyacetone phosphate <-> Glyceraldehyde 3-phosphate  (cytosol)
   Genes: 1005502.3.4706_45.peg

7. Glyceraldehyde-3-Phosphate Dehydrogenase, EC 1.2.1.12, 1.2.1.59
   Glyceraldehyde 3-phosphate + NAD+ + phosphate <-> 3-Phospho-D-glyceroyl phosphate + H+ + NADH  (cytosol)
   Genes: ECPA31_RS15830 or ECPA31_RS13980

8. Acylphosphatase, EC 3.6.1.7
   3-Phospho-D-glyceroyl phosphate + H2O -> 3-Phospho-D-glycerate + H+ + phosphate  (cytosol)
   Genes: ECPA31_RS19535

9. Phosphoglycerate Kinase, EC 2.7.2.3
   3-Phospho-D-glycerate + ATP <-> 3-Phospho-D-glyceroyl phosphate + ADP  (cytosol)
   Genes: 1005502.3.3644_30.peg

10. Phosphoglycerate Mutase, EC 5.4.2.1, 5.4.2.11, 5.4.2.12
   D-Glycerate 2-phosphate <-> 3-Phospho-D-glycerate  (cytosol)
   Genes: 1005502.3.4362_34.peg or 1005502.3.5185_33.peg or 1005502.3.837_33.peg

11. Fructose-Bisphosphatase, EC 3.1.3.11
   D-Fructose 1,6-bisphosphate + H2O -> D-Fructose 6-phosphate + phosphate  (cytosol)
   Genes: 1005502.3.3653_10.peg or 1005502.3.4712_10.peg or 1005502.3.5030_8.peg

12. Glucose-6-Phosphate Isomerase, EC 5.3.1.9
   D-Glucose 6-phosphate <-> D-Fructose 6-phosphate  (cytosol)
   Genes: 1005502.3.4814_27.peg

13. phosphoglucomutase, EC 5.4.2.2
   beta D-Glucose 1-phosphate <-> beta-D-glucose 6-phosphate  (cytosol)
   Genes: ECPA31_RS16155

14. Phosphoglucomutase, EC 5.4.2.2, 5.4.2.5, 5.4.2.8
   D-Glucose 1-phosphate <-> D-Glucose 6-phosphate  (cytosol)
   Genes: ECPA31_RS21150

15. Salicin 6 phosphate glucohydrolase, EC 3.2.1.86
   H2O + Salicin 6-phosphate -> 2-(Hydroxymethyl)phenol + beta-D-glucose 6-phosphate  (cytosol)
   Genes: ECPA31_RS08530 or ECPA31_RS07585

16. Arbutin 6-phosphate glucohydrolase, EC 3.2.1.86
   Arbutin 6-phosphate + H2O -> D-Glucose 6-phosphate + Hydroquinone  (cytosol)
   Genes: ECPA31_RS07585

17. Arbutin 6-phosphate glucohydrolase, EC 3.2.1.86
   Arbutin 6-phosphate + H2O -> beta-D-glucose 6-phosphate + Hydroquinone  (cytosol)
   Genes: ECPA31_RS08530 or ECPA31_RS07585

18. Acetyl Coenzyme A Synthetase, EC 6.2.1.1
   Acetate + ATP + CoA -> Acetyl-CoA + AMP + Diphosphate  (cytosol)
   Genes: ECPA31_RS01675

19. pyruvate dehydrogenase (dihydrolipoamide) reversible, EC 2.3.1.12
   S-Acetyldihydrolipoamide + CoA <-> Acetyl-CoA + dihydrolipoamide  (cytosol)
   Genes: ECPA31_RS23885

20. pyruvate dehydrogenase (dihydrolipoamide dehydrogenase), EC 1.8.1.4
   dihydrolipoamide + NAD+ -> H+ + lipoamide + NADH  (cytosol)
   Genes: ECPA31_RS23880 or ECPA31_RS23880 or ECPA31_RS23000

21. alcohol dehydrogenase (ethanol), EC 1.1.1.1, 1.1.1.71
   Ethanol + NAD+ <-> Acetaldehyde + H+ + NADH  (cytosol)
   Genes: ECPA31_RS22850 or ECPA31_RS04220 or ECPA31_RS15555 or ECPA31_RS00710 or ECPA31_RS16920

22. 6-phospho-beta-glucosidase, EC 3.2.1.86
   6-Phospho-beta-D-glucosyl-(1,4)-D-glucose + H2O -> D-Glucose 6-phosphate + D-glucose  (cytosol)
   Genes: ECPA31_RS07585

23. aldose 1-epimerase (glucose), reversible, EC 5.1.3.3
   beta D-glucose <-> D-glucose  (cytosol)
   Genes: ECPA31_RS20820

24. Hexokinase (D-Glucose:ATP), EC 2.7.1.1, 2.7.1.2
   ATP + D-glucose -> ADP + D-Glucose 6-phosphate + H+  (cytosol)
   Genes: ECPA31_RS09950

25. Enolase, EC 4.2.1.11
   D-Glycerate 2-phosphate <-> H2O + Phosphoenolpyruvate  (cytosol)
   Genes: 1005502.3.3481_3.peg

26. Pyruvate Kinase, EC 2.7.1.40
   ADP + H+ + Phosphoenolpyruvate -> ATP + Pyruvate  (cytosol)
   Genes: 1005502.3.2120_36.peg or 1005502.3.2311_36.peg

27. L-Lactate Dehydrogenase, EC 1.1.1.27
   L-lactate + NAD+ <-> H+ + NADH + Pyruvate  (cytosol)
   Genes: ECPA31_RS04145

28. phosphoenolpyruvate synthase, EC 2.7.9.2
   ATP + H2O + Pyruvate -> AMP + 2 H+ + Phosphoenolpyruvate + phosphate  (cytosol)
   Genes: ECPA31_RS14370

29. fructose-1-phosphate kinase, EC 2.7.1.56
   ATP + D-Fructose 1-phosphate -> ADP + D-Fructose 1,6-bisphosphate + H+  (cytosol)
   Genes: ECPA31_RS11195 and unknown gene

30. Glucose-1-phosphatase, irreversible
   D-Glucose 1-phosphate + H2O -> D-glucose + phosphate  (cytosol)
   Genes: ECPA31_RS19010

31. glucose-1-phosphate adenylyltransferase, EC 2.7.7.27
   ATP + D-Glucose 1-phosphate + H+ -> ADP alpha-D-glucoside(2-) + Diphosphate  (cytosol)
   Genes: unknown gene and ECPA31_RS05180

32. ATPD-glucose 6-phosphotransferase, EC 2.7.1.1
   ATP + beta D-glucose -> ADP + beta-D-glucose 6-phosphate + H+  (cytosol)
   Genes: ECPA31_RS09950

33. Phosphofructokinase, EC 2.7.1.11
   ATP + D-Tagatose 6-phosphate -> ADP + H+ + D-Tagatose 1,6-biphosphate  (cytosol)
   Genes: (unknown gene and ECPA31_RS11195) or ECPA31_RS02460

Subsystem: Glycolysis/gluconeogenesis